Citrate cycle (TCA cycle) - Microbulbifer sp. SH-1
KEGG pathway micl00020
Organism: Microbulbifer sp. SH-1 (Prokaryotes > Bacteria > other Gammaproteobacteria > Microbulbifer)
Derived from the reference map by orthology, which does not show that the pathway is active here.
Only part of this genome's gene assignments is listed here.
Class: Metabolism > Carbohydrate metabolism

Citrate cycle, second carbon oxidation, 2-oxoglutarate => oxaloacetate (module M00011, complete in this genome):
Step 1: 2-Oxoglutarate + Enzyme N6-(lipoyl)lysine => [Dihydrolipoyllysine-residue succinyltransferase] S-succinyldihydrolipoyllysine. Reaction R00621 then R03316 or R01700.
Step 2: [Dihydrolipoyllysine-residue succinyltransferase] S-succinyldihydrolipoyllysine <=> Succinyl-CoA + Enzyme N6-(dihydrolipoyl)lysine. Succinyl-CoA + Enzyme N6-(dihydrolipoyl)lysine <=> CoA + [Dihydrolipoyllysine-residue succinyltransferase] S-succinyldihydrolipoyllysine (R02570, EC 2.3.1.61). Catalysed by 2-oxoglutarate dehydrogenase E2 component (dihydrolipoamide succinyltransferase): odhB (GNX18_01015).
Step 3: Enzyme N6-(dihydrolipoyl)lysine <=> Enzyme N6-(lipoyl)lysine. Enzyme N6-(dihydrolipoyl)lysine + NAD+ <=> Enzyme N6-(lipoyl)lysine + NADH + H+ (R07618, EC 1.8.1.4). Catalysed by dihydrolipoyl dehydrogenase: lpdA (GNX18_01020).
Step 4: Succinyl-CoA <=> Succinate. ATP + Succinate + CoA <=> ADP + Orthophosphate + Succinyl-CoA (R00405, EC 6.2.1.5). Catalysed by succinyl-CoA synthetase alpha subunit: sucD (GNX18_01030); succinyl-CoA synthetase beta subunit: sucC (GNX18_01025).
Step 5: Succinate <=> Fumarate. Quinone + Succinate <=> Hydroquinone + Fumarate (R02164, EC 1.3.5.1). Catalysed by succinate dehydrogenase flavoprotein subunit: GNX18_01000; succinate dehydrogenase iron-sulfur subunit: sdhB (GNX18_01005); succinate dehydrogenase cytochrome b subunit: sdhC (GNX18_00990); succinate dehydrogenase membrane anchor subunit: sdhD (GNX18_00995).
Step 6: Fumarate <=> (S)-Malate. Reaction R01082.
Step 7: (S)-Malate => Oxaloacetate. Reaction R00342 or R00361.

Pyruvate oxidation, pyruvate => acetyl-CoA (module M00307, complete in this genome):
Step 1: Pyruvate + Thiamin diphosphate => 2-(alpha-Hydroxyethyl)thiamine diphosphate. Pyruvate + Thiamin diphosphate <=> 2-(alpha-Hydroxyethyl)thiamine diphosphate + CO2 (R00014, EC 1.2.4.1). Catalysed by pyruvate dehydrogenase E1 component: aceE (GNX18_19005).
Step 2: 2-(alpha-Hydroxyethyl)thiamine diphosphate + Enzyme N6-(lipoyl)lysine <=> [Dihydrolipoyllysine-residue acetyltransferase] S-acetyldihydrolipoyllysine + Thiamin diphosphate (R03270, EC 1.2.4.1). Catalysed by pyruvate dehydrogenase E1 component: aceE.
Step 3: [Dihydrolipoyllysine-residue acetyltransferase] S-acetyldihydrolipoyllysine <=> Acetyl-CoA + Enzyme N6-(dihydrolipoyl)lysine. Acetyl-CoA + Enzyme N6-(dihydrolipoyl)lysine <=> CoA + [Dihydrolipoyllysine-residue acetyltransferase] S-acetyldihydrolipoyllysine (R02569, EC 2.3.1.12). Catalysed by pyruvate dehydrogenase E2 component (dihydrolipoyllysine-residue acetyltransferase): aceF (GNX18_19010).
  Alternative to steps 1-3: Pyruvate => Acetyl-CoA. Pyruvate + CoA + NAD+ <=> Acetyl-CoA + CO2 + NADH + H+ (R00209, EC 1.2.1.104). Catalysed by pyruvate dehydrogenase E1 component: aceE; dihydrolipoyl dehydrogenase: lpdA; pyruvate dehydrogenase E2 component (dihydrolipoyllysine-residue acetyltransferase): aceF.
Step 4: Enzyme N6-(dihydrolipoyl)lysine <=> Enzyme N6-(lipoyl)lysine. Reaction R07618 (lpdA), as in step 3 of module M00011.

Citrate cycle, first carbon oxidation, oxaloacetate => 2-oxoglutarate (module M00010, complete in this genome):
Step 1: Oxaloacetate + Acetyl-CoA <=> Citrate. Citrate + CoA <=> Acetyl-CoA + H2O + Oxaloacetate (R00351, EC 2.3.3.1, 2.3.3.5). Catalysed by citrate synthase: gltA (GNX18_00985); 2-methylcitrate synthase: prpC (GNX18_05635).
Step 2: Citrate <=> Isocitrate. Citrate <=> cis-Aconitate + H2O (R01325, EC 4.2.1.3). Catalysed by aconitate hydratase 2 / 2-methylisocitrate dehydratase: acnB (GNX18_06110). Then: Isocitrate <=> cis-Aconitate + H2O (R01900, EC 4.2.1.3). Catalysed by aconitate hydratase 2 / 2-methylisocitrate dehydratase: acnB. Alternatively: Citrate <=> Isocitrate (R01324, EC 4.2.1.3). Catalysed by aconitate hydratase 2 / 2-methylisocitrate dehydratase: acnB.
Step 3: Isocitrate => 2-Oxoglutarate. Reaction R01899 then R00268 or R00267 or R00709.

Modules complete in this genome:
  Citrate cycle, first carbon oxidation, oxaloacetate => 2-oxoglutarate (M00010)
  Citrate cycle, second carbon oxidation, 2-oxoglutarate => oxaloacetate (M00011)
  Pyruvate oxidation, pyruvate => acetyl-CoA (M00307)
  Methylcitrate cycle (M00982)
